Organism: Bos taurus
Category: Metabolic
Propagated by homology from PW042626

Reactions among these elements:
1. Dihydroxyacetone phosphate + NADH => Glycerol 3-phosphate + NAD; catalysed by Glycerol-3-phosphate dehydrogenase [NAD(+)], cytoplasmic (GPD1)
2. Isodocosanoyl-CoA + Glycerol 3-phosphate => Coenzyme A + LysoPA(i-22:0/0:0); catalysed by Glycerol-3-phosphate acyltransferase (GNPAT)
3. LysoPA(i-22:0/0:0) + Pentadecanoyl-CoA => Coenzyme A + PA(i-22:0/15:0); catalysed by 1-Acyl-sn-glycerol-3-phosphate acyltransferase (AGPAT1)
4. PA(i-22:0/15:0) + Water => DG(i-22:0/15:0/0:0) + Phosphate; catalysed by Phosphatidate phosphatase
5. DG(i-22:0/15:0/0:0) + Isoheneicosanoyl-CoA => TG(i-22:0/15:0/i-21:0) + Coenzyme A; catalysed by Diacylglycerol O-acyltransferase

Proteins:
Glycerol-3-phosphate dehydrogenase [NAD(+)], cytoplasmic (GPD1, Q5EA88)

Metabolites:
Coenzyme A; DG(i-22:0/15:0/0:0); Dihydroxyacetone phosphate; Glycerol 3-phosphate; Hydrogen Ion; Isodocosanoyl-CoA; Isoheneicosanoyl-CoA; LysoPA(i-22:0/0:0); NAD; NADH; PA(i-22:0/15:0); Pentadecanoyl-CoA; Phosphate; TG(i-22:0/15:0/i-21:0); Water

Description:
A triglyceride (TG, triacylglycerol, TAG, or triacylglyceride) is an ester derived from glycerol and three fatty acids. Triglycerides are the main constituents of body fat in humans and other animals, as well as vegetable fat. They are also present in the blood to enable the bidirectional transference of adipose fat and blood glucose from the liver, and are a major component of human skin oils. (Wikipedia) De novo biosynthesis of triglycerides is also known as the phosphatidic acid pathway, and it is mainly associated with the liver and adipose tissue. All membrane-localized enzymes are coloured dark green in the image. First, dihydroxyacetone phosphate (or glycerone phosphate) from glycolysis is used by the cytosolic enzyme glycerol-3-phosphate dehydrogenase [NAD(+)] to synthesize sn-glycerol 3-phosphate. Second, the mitochondrial outer membrane enzyme glycerol-3-phosphate acyltransferase esterifies an acyl-group to the sn-1 position of sn-glycerol 3-phosphate to form 1-acyl-sn-glycerol 3-phosphate (lysophosphatidic acid or LPA). The next three steps are localized to the endoplasmic reticulum membrane. The enzyme 1-acyl-sn-glycerol-3-phosphate acyltransferase converts LPA into phosphatidic acid (1,2-diacyl-sn-glycerol 3-phosphate) by esterifying an acyl-group to the sn-2 position of the glycerol backbone. Next, magnesium-dependent phosphatidate phosphatase catalyzes the conversion of phosphatidic acid into diacylglycerol. Last, the enzyme diacylglycerol O-acyltransferase synthesizes triacylglycerol from diacylglycerol and a fatty acyl-CoA.

Pathway: De Novo Triacylglycerol Biosynthesis TG(i-22:0/15:0/i-21:0) (PW166786)